# Cyanoamino acid metabolism - Hydrogenophaga sp. RAC07
KEGG pathway hyr00460
Organism: Hydrogenophaga sp. RAC07 (Prokaryotes > Bacteria > Betaproteobacteria > Hydrogenophaga)
Projected from a reference pathway through KEGG orthologs, so not all of it need apply to this organism.
Only part of this genome's gene assignments is listed here.
Class: Metabolism > Metabolism of other amino acids

Reactions
Formamide => Ammonia. Formamide + H2O <=> Formate + Ammonia (R00524, EC 3.5.1.49). Catalysed by formamidase: BSY239_3276.
L-Asparagine => L-Aspartate. L-Asparagine + H2O <=> L-Aspartate + Ammonia (R00485, EC 3.5.1.1). Catalysed by L-asparaginase: BSY239_1824.
3-Cyano-L-alanine => gamma-Glutamyl-beta-cyanoalanine. 3-Cyano-L-alanine + L-Glutamate <=> gamma-Glutamyl-beta-cyanoalanine + H2O (R03970, EC 2.3.2.2). Catalysed by gamma-glutamyltranspeptidase / glutathione hydrolase: BSY239_2210, BSY239_794.
3-Aminopropiononitrile => gamma-Glutamyl-beta-aminopropiononitrile. 3-Aminopropiononitrile + L-Glutamate <=> gamma-Glutamyl-beta-aminopropiononitrile + H2O (R03971, EC 2.3.2.2). Catalysed by gamma-glutamyltranspeptidase / glutathione hydrolase: BSY239_2210, BSY239_794.
Glycine <=> L-Serine. 5,10-Methylenetetrahydrofolate + Glycine + H2O <=> Tetrahydrofolate + L-Serine (R00945, EC 2.1.2.1). Catalysed by glycine hydroxymethyltransferase: BSY239_1225.
